One subsystem of KBase model GCF_002222615.2, a genome-scale metabolic model of Bacteroides caccae: 56 reactions and 42 genes.
The model file names no subsystems; reactions are grouped by the subsystem or pathway that their identifiers have in BiGG, VMH, KEGG or MetaCyc, so a group may be only a fragment of its pathway.

1. guanosine-3',5'-bis(diphosphate) 3'-diphosphohydrolase, EC 3.1.7.2
   H2O + Guanosine 3',5'-bis(diphosphate) -> PPi + GDP  (cytosol)
   Genes: CGC64_RS06790

2. ATP:AMP phosphotransferase, EC 2.7.4.3
   ATP + AMP + H+ <-> 2 ADP  (cytosol)
   Genes: CGC64_RS08240

3. AMP phosphoribohydrolase, EC 3.2.2.4
   H2O + AMP <-> ribose-5-phosphate + Adenine  (cytosol)
   Genes: CGC64_RS13690

4. Adenosine ribohydrolase, EC 3.2.2.1, 3.2.2.7, 3.2.2.8
   H2O + Adenosine <-> D-Ribose + Adenine  (cytosol)
   Genes: CGC64_RS02415 and CGC64_RS02425 and CGC64_RS02420

5. Xanthosine ribohydrolase, EC 3.2.2.1, 3.2.2.8
   H2O + Xanthosine <-> D-Ribose + XAN  (cytosol)
   Genes: CGC64_RS02415 and CGC64_RS02425 and CGC64_RS02420

6. Inosine ribohydrolase, EC 3.2.2.1, 3.2.2.2, 3.2.2.8
   H2O + Inosine <-> D-Ribose + HYXN  (cytosol)
   Genes: CGC64_RS02415 and CGC64_RS02425 and CGC64_RS02420

7. Guanosine ribohydrolase, EC 3.2.2.1, 3.2.2.8
   H2O + Guanosine <-> D-Ribose + Guanine  (cytosol)
   Genes: CGC64_RS02415 and CGC64_RS02425 and CGC64_RS02420

8. guanosine:phosphate alpha-D-ribosyltransferase, EC 2.4.2.1, 2.4.2.15
   Phosphate + Guanosine <-> Guanine + Ribose 1-phosphate  (cytosol)
   Genes: CGC64_RS08910 and CGC64_RS17315

9. GMP:diphosphate 5-phospho-alpha-D-ribosyltransferase, EC 2.4.2.22, 2.4.2.7, 2.4.2.8
   PRPP + Guanine -> PPi + H+ + GMP  (cytosol)
   Genes: CGC64_RS08235

10. Guanosine 5'-monophosphate phosphohydrolase, EC 3.1.3.5
   H2O + GMP -> Phosphate + Guanosine  (cytosol)
   Genes: CGC64_RS01115 and CGC64_RS11240 and CGC64_RS01120

11. ATP:GMP phosphotransferase, EC 2.7.4.8
   ATP + H+ + GMP <-> ADP + GDP  (cytosol)
   Genes: CGC64_RS17920

12. Deoxyguanosine:orthophosphate ribosyltransferase, EC 2.4.2.1, 2.4.2.4
   Phosphate + Deoxyguanosine <-> Guanine + deoxyribose-1-phosphate  (cytosol)
   Genes: CGC64_RS08910 and CGC64_RS17315

13. Deoxyadenosine:orthophosphate ribosyltransferase, EC 2.4.2.1
   Phosphate + Deoxyadenosine <-> Adenine + deoxyribose-1-phosphate  (cytosol)
   Genes: CGC64_RS08910 and CGC64_RS17315

14. AMP:diphosphate phospho-D-ribosyltransferase, EC 2.4.2.7, 2.4.2.8
   PRPP + Adenine -> PPi + AMP + H+  (cytosol)
   Genes: CGC64_RS03945

15. Adenosine:phosphate alpha-D-ribosyltransferase, EC 2.4.2.1
   Phosphate + Adenosine <-> Adenine + Ribose 1-phosphate  (cytosol)
   Genes: CGC64_RS08910 and CGC64_RS17315

16. inosine:phosphate alpha-D-ribosyltransferase, EC 2.4.2.1, 2.4.2.15
   Phosphate + Inosine <-> HYXN + Ribose 1-phosphate  (cytosol)
   Genes: CGC64_RS08910 and CGC64_RS17315

17. IMP:diphosphate phospho-D-ribosyltransferase, EC 2.4.2.8
   PRPP + HYXN -> PPi + H+ + IMP  (cytosol)
   Genes: CGC64_RS08235

18. IMP:L-aspartate ligase (GDP-forming), EC 6.3.4.4
   GTP + L-Aspartate + IMP -> Phosphate + GDP + 2 H+ + Adenylosuccinate  (cytosol)
   Genes: CGC64_RS17130

19. N6-(1,2-dicarboxyethyl)AMP AMP-lyase (fumarate-forming), EC 4.3.2.2
   Adenylosuccinate <-> AMP + Fumarate  (cytosol)
   Genes: CGC64_RS06090

20. 1-(5'-Phosphoribosyl)-5-amino-4-(N-succinocarboxamide)-imidazole AMP-lyase, EC 4.3.2.2
   SAICAR <-> H+ + Fumarate + AICAR  (cytosol)
   Genes: CGC64_RS06090

21. 10-Formyltetrahydrofolate:5'-phosphoribosyl-5-amino-4-imidazolecarboxamide formyltransferase, EC 2.1.2.3
   10-Formyltetrahydrofolate + AICAR <-> Tetrahydrofolate + FAICAR  (cytosol)
   Genes: CGC64_RS05830 and CGC64_RS14445

22. 10-Formyltetrahydrofolate:5'-phosphoribosylglycinamide formyltransferase, EC 2.1.2.2
   10-Formyltetrahydrofolate + GAR <-> H+ + Tetrahydrofolate + N-Formyl-GAR  (cytosol)
   Genes: CGC64_RS04340

23. 5'-Phosphoribosylformylglycinamide:L-glutamine amido-ligase (ADP-forming), EC 6.3.5.3
   H2O + ATP + L-Glutamine + N-Formyl-GAR -> ADP + Phosphate + L-Glutamate + H+ + 5'-Phosphoribosylformylglycinamidine  (cytosol)
   Genes: CGC64_RS16750

24. 2-(Formamido)-N1-(5-phosphoribosyl)acetamidine cyclo-ligase (ADP-forming), EC 6.3.3.1
   ATP + 5'-Phosphoribosylformylglycinamidine <-> ADP + Phosphate + H+ + AIR  (cytosol)
   Genes: CGC64_RS07345

25. IMP 1,2-hydrolase (decyclizing), EC 2.1.2.3, 3.5.4.10
   H2O + IMP <-> FAICAR  (cytosol)
   Genes: CGC64_RS05830 and CGC64_RS14445

26. Inosine 5'-monophosphate phosphohydrolase, EC 3.1.3.5, 3.1.3.99
   H2O + IMP -> Phosphate + Inosine  (cytosol)
   Genes: CGC64_RS01115 and CGC64_RS11240 and CGC64_RS01120

27. IMP:NAD+ oxidoreductase, EC 1.1.1.205
   H2O + NAD + IMP <-> NADH + H+ + XMP  (cytosol)
   Genes: CGC64_RS05995

28. Xanthosine-5'-phosphate:L-glutamine amido-ligase (AMP-forming), EC 6.3.5.2
   H2O + ATP + L-Glutamine + XMP -> PPi + AMP + L-Glutamate + 3 H+ + GMP  (cytosol)
   Genes: CGC64_RS01005 and CGC64_RS07675

29. Xanthosine 5'-phosphate phosphohydrolase, EC 3.1.3.5
   H2O + XMP -> Phosphate + Xanthosine  (cytosol)
   Genes: CGC64_RS01115 and CGC64_RS11240 and CGC64_RS01120

30. Xanthosine:orthophosphate ribosyltransferase, EC 2.4.2.-, 2.4.2.1
   Phosphate + Xanthosine <-> XAN + Ribose 1-phosphate  (cytosol)
   Genes: CGC64_RS08910 and CGC64_RS17315

31. XMP:pyrophosphate phosphoribosyltransferase, EC 2.4.2.22, 2.4.2.8
   PRPP + XAN -> PPi + H+ + XMP  (cytosol)
   Genes: CGC64_RS08235 or CGC64_RS10480

32. Deoxyinosine:orthophosphate ribosyltransferase, EC 2.4.2.1, 2.4.2.4
   Phosphate + Deoxyinosine <-> HYXN + deoxyribose-1-phosphate  (cytosol)
   Genes: CGC64_RS08910 and CGC64_RS17315

33. 1-(5-Phospho-D-ribosyl)-5-amino-4-imidazolecarboxylate carboxy-lyase, EC 4.1.1.21
   H+ + 5'-Phosphoribosyl-4-carboxy-5-aminoimidazole -> CO2 + AIR  (cytosol)
   Genes: CGC64_RS01225 or CGC64_RS01225

34. 2'-Deoxyguanosine 5'-monophosphate phosphohydrolase, EC 3.1.3.5
   H2O + dGMP -> Phosphate + Deoxyguanosine  (cytosol)
   Genes: CGC64_RS01115 and CGC64_RS11240 and CGC64_RS01120

35. dGTP triphosphohydrolase, EC 3.1.5.1
   H2O + dGTP <-> Deoxyguanosine + Triphosphate  (cytosol)
   Genes: CGC64_RS07330 and CGC64_RS04905

36. 2'-Deoxyguanosine 5'-triphosphate:oxydized-thioredoxin 2'-oxidoreductase, EC 1.17.4.2
   GTP + trdrd -> H2O + dGTP + trdox  (cytosol)
   Genes: CGC64_RS17805

37. ATP:dGDP phosphotransferase, EC 2.7.4.6
   ATP + dGDP <-> ADP + dGTP  (cytosol)
   Genes: CGC64_RS06325

38. rxn04457
   5-Hydroxy-2-oxo-4-ureido-2,5-dihydro-1H-imidazole-5-carboxylate -> CO2 + (R)-Allantoin  (cytosol)

39. 5-phosphoribosylamine:diphosphate phospho-alpha-D-ribosyltransferase (glutamate-amidating), EC 2.4.2.14
   H2O + L-Glutamine + PRPP -> PPi + L-Glutamate + H+ + 5-Phosphoribosylamine  (cytosol)
   Genes: CGC64_RS14280 and CGC64_RS09005

40. 5-Phospho-D-ribosylamine:glycine ligase (ADP-forming), EC 6.3.4.13
   ATP + Glycine + 5-Phosphoribosylamine -> ADP + Phosphate + H+ + GAR  (cytosol)
   Genes: CGC64_RS03870

41. ATP:GDP phosphotransferase, EC 2.7.4.6
   ATP + GDP <-> ADP + GTP  (cytosol)
   Genes: CGC64_RS06325

42. Adenosine 5'-monophosphate phosphohydrolase, EC 3.1.3.5
   H2O + AMP -> Phosphate + Adenosine  (cytosol)
   Genes: CGC64_RS01120 and CGC64_RS11240 and CGC64_RS01115

43. ATP:(d)GMP phosphotransferase, EC 2.7.4.12, 2.7.4.8
   ATP + H+ + dGMP <-> ADP + dGDP  (cytosol)
   Genes: CGC64_RS17920

44. 1-(5-Phosphoribosyl)-5-amino-4-carboxyimidazole:L-aspartate ligase (ADP-forming), EC 6.3.2.6
   ATP + L-Aspartate + 5'-Phosphoribosyl-4-carboxy-5-aminoimidazole -> ADP + Phosphate + H+ + SAICAR  (cytosol)
   Genes: CGC64_RS07375

45. ATP:IDP phosphotransferase, EC 2.7.4.6
   ATP + IDP <-> ADP + ITP  (cytosol)
   Genes: CGC64_RS06325

46. ADPribose ribophosphohydrolase, EC 3.6.1.-, 3.6.1.13, 3.6.1.21
   H2O + ADPribose -> AMP + 2 H+ + ribose-5-phosphate  (cytosol)
   Genes: CGC64_RS17085 and CGC64_RS02170 and CGC64_RS18545

47. ATP:sulfate adenylyltransferase, EC 2.7.7.4
   ATP + Sulfate <-> PPi + APS  (cytosol)
   Genes: CGC64_RS10415 or CGC64_RS10420

48. ATP:adenylylsulfate 3'-phosphotransferase, EC 2.7.1.25
   ATP + APS <-> ADP + 3-phosphoadenylylsulfate + H+  (cytosol)
   Genes: CGC64_RS10410

49. ATP:GTP 3'-diphosphotransferase, EC 2.7.6.5
   ATP + GTP <-> AMP + 2 H+ + Guanosine 5'-triphosphate,3'-diphosphate  (cytosol)
   Genes: CGC64_RS12565 or CGC64_RS06790

50. ATP diphosphate-lyase (cyclizing; 3',5'-cyclic-AMP-forming), EC 4.6.1.1
   ATP -> PPi + H+ + cAMP  (cytosol)
   Genes: CGC64_RS00745 or CGC64_RS00745

51. ATP:dAMP phosphotransferase, EC 2.7.4.11, 2.7.4.3
   ATP + H+ + dAMP <-> ADP + dADP  (cytosol)
   Genes: CGC64_RS08240

52. ATP:dADP phosphotransferase, EC 2.7.4.6
   ATP + dADP <-> ADP + dATP  (cytosol)
   Genes: CGC64_RS06325

53. 2',3'-Cyclic AMP 3'-nucleotidohydrolase, EC 3.1.4.16
   H2O + 2',3'-Cyclic AMP -> H+ + 3'-AMP  (cytosol)
   Genes: CGC64_RS11240

54. 2',3'-Cyclic GMP 3'-nucleotidohydrolase, EC 3.1.4.16
   H2O + 2',3'-Cyclic GMP -> H+ + Gp  (cytosol)
   Genes: CGC64_RS11240

55. 2'-Deoxyadenosine 5'-monophosphate phosphohydrolase, EC 3.1.3.5
   H2O + dAMP -> Phosphate + Deoxyadenosine  (cytosol)
   Genes: CGC64_RS01115 and CGC64_RS11240 and CGC64_RS01120

56. 2'-Deoxyadenosine 5'-triphosphate:oxydized-thioredoxin 2'-oxidoreductase, EC 1.17.4.2
   ATP + trdrd -> H2O + dATP + trdox  (cytosol)
   Genes: CGC64_RS17805

Genes: CGC64_RS08235, CGC64_RS08910, CGC64_RS17315, CGC64_RS06090, CGC64_RS10410, CGC64_RS06790, CGC64_RS08240, CGC64_RS01115, CGC64_RS11240, CGC64_RS01120, CGC64_RS13690, CGC64_RS01225, CGC64_RS01005, CGC64_RS07675, CGC64_RS17805, CGC64_RS02415, CGC64_RS02425, CGC64_RS02420, CGC64_RS03945, CGC64_RS14280, CGC64_RS09005, CGC64_RS06325, CGC64_RS17130, CGC64_RS07330, CGC64_RS04905, CGC64_RS17920, CGC64_RS07375, CGC64_RS10480, CGC64_RS05830, CGC64_RS14445, CGC64_RS17085, CGC64_RS02170, CGC64_RS18545, CGC64_RS03870, CGC64_RS10415, CGC64_RS10420, CGC64_RS12565, CGC64_RS00745, CGC64_RS07345, CGC64_RS05995, CGC64_RS16750, CGC64_RS04340

Subsystem: Purine metabolism